One subsystem of ModelinRefCondition_db4p (SystemsBioinformatics/cbmpy), a genome-scale metabolic model of an organism or community that the file does not name: 19 reactions.
The model file names no subsystems; reactions are grouped by the subsystem or pathway that their identifiers have in BiGG, VMH, KEGG or MetaCyc, so a group may be only a fragment of its pathway.

1. precorrin-6A reductase, EC 1.3.1.54
   H+ + Nicotinamide adenine dinucleotide phosphate - reduced + Precorrin 6A => Nicotinamide adenine dinucleotide phosphate + Precorrin 6B  (cytosol)

2. precorrin-6Y C5,15-methyltransferase (decarboxylating), EC 2.1.1.132
   2 S-Adenosyl-L-methionine + Precorrin 6B => 2 H+ + CO2 + 2 S-Adenosyl-L-homocysteine + Precorrin 8  (cytosol)

3. Hydrogenobyrinate  <=> Hydrogenobyrinate a,c diamide
   2 ATP + H2O + 2 L-Glutamine + Reduced ferredoxin + Hydrogenobyrinate => 2 ADP + H+ + Diphosphate + 2 L-Glutamate + Oxidized ferredoxin + Hydrogenobyrinate a,c diamide  (cytosol)

4. chlorophyll a synthase, EC 2.5.1.62
   H+ + Chlorophyllide a + Phytyl diphosphate => Diphosphate + Chlorophyll a  (cytosol)

5. precorrin-2 C20-methyltransferase, EC 2.1.1.130
   S-Adenosyl-L-methionine + dihydrosirohydrochlorin => H+ + S-Adenosyl-L-homocysteine + Precorrin 3 A  (cytosol)

6. Precorrin 3A + Oxygen <=> Precorrin 3B
   H+ + 0.5 O2 + Precorrin 3 A => Precorrin 3B  (cytosol)

7. precorrin-3B C17-methyltransferase, EC 2.1.1.131
   S-Adenosyl-L-methionine + Precorrin 3B => 3 H+ + S-Adenosyl-L-homocysteine + Precorrin 4  (cytosol)

8. precorrin-4 C11-methyltransferase, EC 2.1.1.133
   S-Adenosyl-L-methionine + Precorrin 4 => H+ + S-Adenosyl-L-homocysteine + Precorrin 5  (cytosol)

9. cob(I)yrinic acid a,c-diamide adenosyltransferase, EC 2.5.1.17
   ATP + H+ + Cob(I)yrinate a,c diamide => Adenosyl cobyrinate diamide + Inorganic triphosphate  (cytosol)

10. uroporphyrinogen decarboxylase (uroporphyrinogen I), EC 4.1.1.37
   4 H+ + Uroporphyrinogen I => 4 CO2 + Coproporphyrinogen I  (cytosol)

11. Mg-protoporphyrin IX magnesium-lyase, EC 6.6.1.1
   ATP + H2O + Protoporphyrin + magnesium <=> ADP + 3 H+ + Phosphate + Magnesium protoporphyrin  (cytosol)

12. S-adenosyl-L-methionine_magnesium-protoporphyrin-IX O-methyltransferase, EC 2.1.1.11
   S-Adenosyl-L-methionine + Magnesium protoporphyrin => S-Adenosyl-L-homocysteine + Magnesium protoporphyrin monomethyl ester  (cytosol)

13. magnesium-protoporphyrin-IX 13-monomethyl ester,NADPH_h2o oxidoreductase (hydroxylating)
   H2O + Nicotinamide adenine dinucleotide phosphate + Magnesium protoporphyrin monomethyl ester => H+ + Nicotinamide adenine dinucleotide phosphate - reduced + 13(1)-Hydroxy-magnesium-protoporphyrin IX 13-monomethyl ester  (cytosol)

14. magnesium-protoporphyrin-IX 13-monomethyl ester,NADPH_oxygen oxidoreductase (hydroxylating), EC 1.14.13.81
   H+ + O2 + Nicotinamide adenine dinucleotide phosphate - reduced + 13(1)-Hydroxy-magnesium-protoporphyrin IX 13-monomethyl ester => 2 H2O + Nicotinamide adenine dinucleotide phosphate + 13(1)-Oxo-magnesium-protoporphyrin IX 13-monomethyl ester  (cytosol)

15. magnesium-protoporphyrin-IX 13-monomethyl ester NADPH_oxygen oxidoreductase (hydroxylating), EC 1.14.13.81
   H+ + O2 + Nicotinamide adenine dinucleotide phosphate - reduced + 13(1)-Oxo-magnesium-protoporphyrin IX 13-monomethyl ester => 2 H2O + Nicotinamide adenine dinucleotide phosphate + Divinylprotochlorophyllide  (cytosol)

16. divinyl protochlorophyllide a 8-vinyl-reductase, EC 1.3.1.75
   H+ + Nicotinamide adenine dinucleotide phosphate - reduced + Divinylprotochlorophyllide => Nicotinamide adenine dinucleotide phosphate + Protochlorophyllide  (cytosol)

17. magnesium-protoporphyrin-IX 13-monomethyl ester,NADPH
   Nicotinamide adenine dinucleotide phosphate + 13(1)-Oxo-magnesium-protoporphyrin IX 13-monomethyl ester => H+ + Nicotinamide adenine dinucleotide phosphate - reduced + Divinylprotochlorophyllide  (cytosol)

18. magnesium-protoporphyrin-IX 13-monomethyl ester,NADPH
   Nicotinamide adenine dinucleotide phosphate + 13(1)-Hydroxy-magnesium-protoporphyrin IX 13-monomethyl ester => H+ + Nicotinamide adenine dinucleotide phosphate - reduced + 13(1)-Oxo-magnesium-protoporphyrin IX 13-monomethyl ester  (cytosol)

19. magnesium-protoporphyrin-IX 13-monomethyl ester,NADPH_oxygen oxidoreductase (hydroxylating), EC 1.14.13.81
   H+ + O2 + Nicotinamide adenine dinucleotide phosphate - reduced + Magnesium protoporphyrin monomethyl ester => H2O + Nicotinamide adenine dinucleotide phosphate + 13(1)-Hydroxy-magnesium-protoporphyrin IX 13-monomethyl ester  (cytosol)

Subsystem: Porphyrin and chlorophyll metabolism